Pathway: Biosynthesis of secondary metabolites - Yersinia rohdei (part 3 of 3)
KEGG pathway yro01110
Organism: Yersinia rohdei (Prokaryotes > Bacteria > Enterobacteria > Yersinia)
Genes are placed on KEGG's reference pathway by orthology. The organism may not use every step.

[Further reactions]
* Phosphatidate <=> 1-Acyl-sn-glycerol 3-phosphate. Phosphatidate + CoA <=> 1-Acyl-sn-glycerol 3-phosphate + Acyl-CoA (R02241, EC 2.3.1.51). Catalysed by 1-acyl-sn-glycerol-3-phosphate acyltransferase: plsC (CH64_2031).
* 1,2-Diacyl-sn-glycerol <=> Phosphatidate. ATP + 1,2-Diacyl-sn-glycerol <=> ADP + Phosphatidate (R02240, EC 2.7.1.107). Catalysed by diacylglycerol kinase (ATP): dgkA (CH64_2276).
* Phosphatidylcholine <=> (9Z,12Z,15Z)-Octadecatrienoic acid. Phosphatidylcholine + H2O <=> 1-Acyl-sn-glycero-3-phosphocholine + (9Z,12Z,15Z)-Octadecatrienoic acid (R07859, EC 3.1.1.4). Catalysed by phospholipase A1/A2: pldA (CH64_2795).
* Phosphatidylcholine <=> (9Z,12Z,15Z)-Octadecatrienoic acid. Phosphatidylcholine + H2O <=> 2-Acyl-sn-glycero-3-phosphocholine + (9Z,12Z,15Z)-Octadecatrienoic acid (R07860, EC 3.1.1.32). Catalysed by phospholipase A1/A2: pldA.
* ADP <=> ATP. ATP + NDP <=> ADP + Nucleoside triphosphate (R00331, EC 2.7.4.6). Catalysed by nucleoside-diphosphate kinase: ndk (CH64_1466).
* L-Glutamate 5-semialdehyde <=> L-Glutamyl 5-phosphate. L-Glutamate 5-semialdehyde + Orthophosphate + NADP+ <=> L-Glutamyl 5-phosphate + NADPH + H+ (R03313, EC 1.2.1.41). Catalysed by glutamate-5-semialdehyde dehydrogenase: proA (CH64_3523).
* N-Acetyl-L-glutamate 5-semialdehyde <=> N-Acetyl-L-glutamate 5-phosphate. N-Acetyl-L-glutamate 5-semialdehyde + Orthophosphate + NADP+ <=> N-Acetyl-L-glutamate 5-phosphate + NADPH + H+ (R03443, EC 1.2.1.38). Catalysed by N-acetyl-gamma-glutamyl-phosphate reductase: argC (CH64_2707).
* L-Ornithine <=> Putrescine. L-Ornithine <=> Putrescine + CO2 (R00670, EC 4.1.1.17). Catalysed by ornithine decarboxylase: CH64_1835, CH64_3079.
* S-Adenosylmethioninamine + Putrescine <=> Spermidine. S-Adenosylmethioninamine + Putrescine <=> 5'-Methylthioadenosine + Spermidine (R01920, EC 2.5.1.16). Catalysed by spermidine synthase: speE (CH64_3331).
* sn-Glycerol 3-phosphate <=> Glycerone phosphate. sn-Glycerol 3-phosphate + NAD+ <=> Glycerone phosphate + NADH + H+ (R00842, EC 1.1.1.94). Catalysed by glycerol-3-phosphate dehydrogenase (NAD(P)+): CH64_2668.
* sn-Glycerol 3-phosphate <=> Glycerone phosphate. sn-Glycerol 3-phosphate + NADP+ <=> Glycerone phosphate + NADPH + H+ (R00844, EC 1.1.1.94). Catalysed by glycerol-3-phosphate dehydrogenase (NAD(P)+): CH64_2668.
* sn-Glycerol 3-phosphate <=> Glycerone phosphate. sn-Glycerol 3-phosphate + FAD <=> Glycerone phosphate + FADH2 (R00848, EC 1.1.5.3). Catalysed by glycerol-3-phosphate dehydrogenase: CH64_2422, glpA (CH64_2803); glycerol-3-phosphate dehydrogenase subunit B: glpB (CH64_2804); glycerol-3-phosphate dehydrogenase subunit C: glpC (CH64_2805).
* sn-Glycerol 3-phosphate <=> 1-Acyl-sn-glycerol 3-phosphate. sn-Glycerol 3-phosphate + Acyl-CoA <=> 1-Acyl-sn-glycerol 3-phosphate + CoA (R00851, EC 2.3.1.15). Catalysed by glycerol-3-phosphate O-acyltransferase: plsB (CH64_2277).
* sn-Glycerol 3-phosphate <=> 1-Acyl-sn-glycerol 3-phosphate. Acyl phosphate + sn-Glycerol 3-phosphate <=> 1-Acyl-sn-glycerol 3-phosphate + Orthophosphate (R12241, EC 2.3.1.275). Catalysed by acyl phosphate:glycerol-3-phosphate acyltransferase: plsY (CH64_2056).
* D-Ribulose 5-phosphate <=> D-Xylulose 5-phosphate (R01529, EC 5.1.3.1). Catalysed by ribulose-phosphate 3-epimerase: rpe (CH64_2387).
* 2-Polyprenyl-6-methoxyphenol <=> 2-Polyprenyl-6-methoxy-1,4-benzoquinone. 2-Polyprenyl-6-methoxyphenol + Oxygen <=> 2-Polyprenyl-6-methoxy-1,4-benzoquinone + H2O (R08773, EC 1.14.13.-). Catalysed by 2-octaprenyl-6-methoxyphenol hydroxylase: ubiH.
* 2-Polyprenyl-6-methoxy-1,4-benzoquinone <=> 2-Polyprenyl-3-methyl-6-methoxy-1,4-benzoquinone. 2-Polyprenyl-6-methoxy-1,4-benzoquinone + S-Adenosyl-L-methionine <=> 2-Polyprenyl-3-methyl-6-methoxy-1,4-benzoquinone + S-Adenosyl-L-homocysteine (R08774). Catalysed by demethylmenaquinone methyltransferase / 2-methoxy-6-polyprenyl-1,4-benzoquinol methylase: ubiE.
* 2-Polyprenyl-3-methyl-6-methoxy-1,4-benzoquinone <=> 2-Polyprenyl-3-methyl-5-hydroxy-6-methoxy-1,4-benzoquinone. 2-Polyprenyl-3-methyl-6-methoxy-1,4-benzoquinone + Reduced acceptor + Oxygen <=> 2-Polyprenyl-3-methyl-5-hydroxy-6-methoxy-1,4-benzoquinone + Acceptor + H2O (R08775, EC 1.14.13.-). Catalysed by 3-demethoxyubiquinol 3-hydroxylase: ubiF.
* D-Fructose 6-phosphate <=> D-Fructose 1,6-bisphosphate. ATP + D-Fructose 6-phosphate <=> ADP + D-Fructose 1,6-bisphosphate (R00756, EC 2.7.1.11). Catalysed by 6-phosphofructokinase 1: pfkA (CH64_2678).
* D-Fructose 1,6-bisphosphate <=> Glycerone phosphate + D-Glyceraldehyde 3-phosphate (R01068, EC 4.1.2.13). Catalysed by fructose-bisphosphate aldolase, class II: fbaA (CH64_1801).
* D-Glyceraldehyde 3-phosphate <=> Glycerone phosphate (R01015, EC 5.3.1.1). Catalysed by triosephosphate isomerase (TIM): tpiA (CH64_2681).
* D-Glyceraldehyde 3-phosphate <=> 3-Phospho-D-glyceroyl phosphate. D-Glyceraldehyde 3-phosphate + Orthophosphate + NAD+ <=> 3-Phospho-D-glyceroyl phosphate + NADH + H+ (R01061, EC 1.2.1.12). Catalysed by glyceraldehyde 3-phosphate dehydrogenase (phosphorylating): gap (CH64_450).
* D-Glyceraldehyde 3-phosphate + D-Fructose 6-phosphate <=> D-Erythrose 4-phosphate + D-Xylulose 5-phosphate. D-Fructose 6-phosphate + D-Glyceraldehyde 3-phosphate <=> D-Erythrose 4-phosphate + D-Xylulose 5-phosphate (R01067, EC 2.2.1.1). Catalysed by transketolase: tkt (CH64_1804), CH64_3436, CH64_3437.
* D-Glyceraldehyde 3-phosphate + Sedoheptulose 7-phosphate <=> D-Xylulose 5-phosphate + D-Ribose 5-phosphate. Sedoheptulose 7-phosphate + D-Glyceraldehyde 3-phosphate <=> D-Ribose 5-phosphate + D-Xylulose 5-phosphate (R01641, EC 2.2.1.1). Catalysed by transketolase: tkt, CH64_3436, CH64_3437.
* D-Ribose 5-phosphate <=> 5-Phospho-alpha-D-ribose 1-diphosphate. ATP + D-Ribose 5-phosphate <=> AMP + 5-Phospho-alpha-D-ribose 1-diphosphate (R01049, EC 2.7.6.1). Catalysed by ribose-phosphate pyrophosphokinase: prs (CH64_368).
* D-Ribose 5-phosphate <=> D-Ribulose 5-phosphate (R01056, EC 5.3.1.6). Catalysed by ribose 5-phosphate isomerase A: rpiA (CH64_1795).
* D-Glyceraldehyde 3-phosphate + Sedoheptulose 7-phosphate <=> D-Erythrose 4-phosphate + D-Fructose 6-phosphate. Sedoheptulose 7-phosphate + D-Glyceraldehyde 3-phosphate <=> D-Erythrose 4-phosphate + D-Fructose 6-phosphate (R08575, EC 2.2.1.2). Catalysed by transaldolase: tal (CH64_3226).
* D-Fructose 6-phosphate <=> D-Fructose 1,6-bisphosphate. D-Fructose 1,6-bisphosphate + H2O <=> D-Fructose 6-phosphate + Orthophosphate (R00762, EC 3.1.3.11). Catalysed by fructose-1,6-bisphosphatase II: glpX (CH64_2686); fructose-1,6-bisphosphatase I: CH64_3037.
* 2-Oxoadipate <=> Glutaryl-CoA. 2-Oxoadipate + CoA + NAD+ <=> Glutaryl-CoA + CO2 + NADH + H+ (R01933, EC 1.2.1.-). Catalysed by dihydrolipoyl dehydrogenase: CH64_2716, lpdA; 2-oxoglutarate dehydrogenase E2 component (dihydrolipoamide succinyltransferase): sucB.
* Indole <=> L-Tryptophan. L-Serine + Indole <=> L-Tryptophan + H2O (R00674, EC 4.2.1.20). Catalysed by tryptophan synthase alpha chain: trpA; tryptophan synthase beta chain: trpB.
* S-Adenosyl-L-methionine <=> S-Adenosylmethioninamine. S-Adenosyl-L-methionine + H+ <=> S-Adenosylmethioninamine + CO2 (R00178, EC 4.1.1.50). Catalysed by S-adenosylmethionine decarboxylase: speD (CH64_3330).
* L-Arginine <=> L-Citrulline. L-Arginine + H2O <=> L-Citrulline + Ammonia (R00552, EC 3.5.3.6). Catalysed by arginine deiminase: arcA (CH64_3167).
* L-Arginine <=> Agmatine. L-Arginine <=> Agmatine + CO2 (R00566, EC 4.1.1.19). Catalysed by arginine decarboxylase: speA (CH64_1807).
* Agmatine <=> N-Carbamoylputrescine. Agmatine + H2O <=> N-Carbamoylputrescine + Ammonia (R01416, EC 3.5.3.12). Catalysed by agmatine deiminase: aguA (CH64_1820).
* Prephenate <=> 3-(4-Hydroxyphenyl)pyruvate. Prephenate + NAD+ <=> 3-(4-Hydroxyphenyl)pyruvate + CO2 + NADH + H+ (R01728, EC 1.3.1.12). Catalysed by chorismate mutase / prephenate dehydrogenase: tyrA.
* Isocitrate <=> Oxalosuccinate. Isocitrate + NADP+ <=> Oxalosuccinate + NADPH + H+ (R01899, EC 1.1.1.42). Catalysed by isocitrate dehydrogenase: icd (CH64_898).
* Oxalosuccinate <=> 2-Oxoglutarate. Oxalosuccinate <=> 2-Oxoglutarate + CO2 (R00268, EC 1.1.1.42). Catalysed by isocitrate dehydrogenase: icd.
* (S)-Malate <=> Fumarate. (S)-Malate <=> Fumarate + H2O (R01082, EC 4.2.1.2). Catalysed by fumarate hydratase, class I: CH64_1333, CH64_3426; fumarate hydratase, class II: fumC (CH64_2958), fumC (CH64_561).
* D-Glucose 1-phosphate <=> alpha-D-Glucose 6-phosphate (R00959, EC 5.4.2.2). Catalysed by phosphoglucomutase: pgm (CH64_3760).
* alpha-D-Glucose 6-phosphate <=> beta-D-Glucose 6-phosphate (R02739, EC 5.1.3.15, 5.3.1.9). Catalysed by glucose-6-phosphate 1-epimerase: CH64_449; glucose-6-phosphate isomerase: pgi (CH64_2289).
* beta-D-Glucose 6-phosphate <=> D-Glucono-1,5-lactone 6-phosphate. beta-D-Glucose 6-phosphate + NADP+ <=> D-Glucono-1,5-lactone 6-phosphate + NADPH + H+ (R02736, EC 1.1.1.363, 1.1.1.49). Catalysed by glucose-6-phosphate 1-dehydrogenase: zwf (CH64_414).
* D-Glucono-1,5-lactone 6-phosphate <=> 6-Phospho-D-gluconate. D-Glucono-1,5-lactone 6-phosphate + H2O <=> 6-Phospho-D-gluconate (R02035, EC 3.1.1.31). Catalysed by 6-phosphogluconolactonase: CH64_3824.
* 6-Phospho-D-gluconate <=> D-Ribulose 5-phosphate. 6-Phospho-D-gluconate + NADP+ <=> D-Ribulose 5-phosphate + CO2 + NADPH + H+ (R01528, EC 1.1.1.44). Catalysed by 6-phosphogluconate dehydrogenase: gnd (CH64_60).
* 6-Phospho-D-gluconate <=> D-Ribulose 5-phosphate. 6-Phospho-D-gluconate + NAD+ <=> D-Ribulose 5-phosphate + CO2 + NADH + H+ (R10221, EC 1.1.1.343). Catalysed by 6-phosphogluconate dehydrogenase: gnd.
* beta-D-Glucose 6-phosphate <=> D-Glucono-1,5-lactone 6-phosphate. beta-D-Glucose 6-phosphate + NAD+ <=> D-Glucono-1,5-lactone 6-phosphate + NADH + H+ (R10907, EC 1.1.1.363). Catalysed by glucose-6-phosphate 1-dehydrogenase: zwf.
* alpha-D-Glucose 6-phosphate <=> beta-D-Fructose 6-phosphate (R02740, EC 5.3.1.9). Catalysed by glucose-6-phosphate isomerase: pgi.
* alpha-D-Glucose 6-phosphate <=> D-Fructose 6-phosphate (R13199, EC 5.3.1.9). Catalysed by glucose-6-phosphate isomerase: pgi.
* D-Glucose 1-phosphate <=> D-Glucose 6-phosphate (R08639, EC 5.4.2.2). Catalysed by phosphoglucomutase: pgm.
* D-Glucose 6-phosphate <=> D-Glucose. ATP + D-Glucose <=> ADP + D-Glucose 6-phosphate (R00299, EC 2.7.1.2). Catalysed by glucokinase: glk (CH64_1324).
* D-Gluconic acid <=> 6-Phospho-D-gluconate. ATP + D-Gluconic acid <=> ADP + 6-Phospho-D-gluconate (R01737, EC 2.7.1.12). Catalysed by gluconokinase: CH64_1187, CH64_2433.
* D-Glucose 6-phosphate <=> D-Fructose 6-phosphate (R00771, EC 5.3.1.9). Catalysed by glucose-6-phosphate isomerase: pgi.
* 1D-myo-Inositol 3-phosphate <=> myo-Inositol. 1D-myo-Inositol 3-phosphate + H2O <=> myo-Inositol + Orthophosphate (R01187, EC 3.1.3.25). Catalysed by myo-inositol-1(or 4)-monophosphatase: suhB (CH64_1485).
* myo-Inositol <=> 2,4,6/3,5-Pentahydroxycyclohexanone. myo-Inositol + NAD+ <=> 2,4,6/3,5-Pentahydroxycyclohexanone + NADH + H+ (R01183, EC 1.1.1.18). Catalysed by myo-inositol 2-dehydrogenase / D-chiro-inositol 1-dehydrogenase: CH64_2439.
* Starch <=> D-Glucose 1-phosphate. Starch + Orthophosphate <=> Amylose + D-Glucose 1-phosphate (R02111, EC 2.4.1.1). Catalysed by glycogen phosphorylase: glgP (CH64_2416), glgP (CH64_2423); 4-alpha-glucanotransferase: malQ (CH64_2415).
* Starch <=> Maltose + Dextrin. Starch <=> Dextrin + Maltose (R02112, EC 3.2.1.1). Catalysed by alpha-amylase: CH64_2536, CH64_274.
* Maltodextrin <=> Maltose. Maltodextrin + H2O <=> Maltose (R11262, EC 3.2.1.1). Catalysed by alpha-amylase: CH64_2536, CH64_274.
* L-Homoserine <=> O-Succinyl-L-homoserine. Succinyl-CoA + L-Homoserine <=> CoA + O-Succinyl-L-homoserine (R01777, EC 2.3.1.46). Catalysed by homoserine O-succinyltransferase/O-acetyltransferase: metA (CH64_2296).
* O-Succinyl-L-homoserine <=> Succinate + L-Cystathionine. O-Succinyl-L-homoserine + L-Cysteine <=> L-Cystathionine + Succinate (R03260, EC 2.5.1.48). Catalysed by cystathionine gamma-synthase: metB (CH64_2700).
* Succinate <=> Succinyl-CoA. ATP + Succinate + CoA <=> ADP + Orthophosphate + Succinyl-CoA (R00405, EC 6.2.1.5). Catalysed by succinyl-CoA synthetase alpha subunit: sucD (CH64_3789); succinyl-CoA synthetase beta subunit: sucC (CH64_3788).
* Succinate <=> Fumarate. Quinone + Succinate <=> Hydroquinone + Fumarate (R02164, EC 1.3.5.1). Catalysed by succinate dehydrogenase flavoprotein subunit: sdhA (CH64_3784); succinate dehydrogenase iron-sulfur subunit: sdhB (CH64_3785); succinate dehydrogenase cytochrome b subunit: sdhC (CH64_3782); succinate dehydrogenase membrane anchor subunit: sdhD (CH64_3783); succinate dehydrogenase flavoprotein subunit: frdA (CH64_2991); succinate dehydrogenase iron-sulfur subunit: frdB (CH64_2990); succinate dehydrogenase subunit C: frdC (CH64_2989); succinate dehydrogenase subunit D: frdD (CH64_2988).
* L-Threonine <=> Glycine. L-Threonine <=> Glycine + Acetaldehyde (R00751, EC 4.1.2.48). Catalysed by threonine aldolase: ltaE (CH64_1064).
* L-Threonine <=> 2-Oxobutanoate. L-Threonine <=> 2-Oxobutanoate + Ammonia (R00996, EC 4.3.1.19). Catalysed by threonine dehydratase: CH64_2544, ilvA.
* Penicillin <=> Penicilloic acid. Penicillin + H2O <=> Penicilloic acid (R06363, EC 3.5.2.6). Catalysed by beta-lactamase class A: bla (CH64_563).
* Fe-coproporphyrin III <=> Coproporphyrin III. Fe-coproporphyrin III + 2 H+ <=> Coproporphyrin III + Fe2+ (R11329, EC 4.99.1.9). Catalysed by protoporphyrin/coproporphyrin ferrochelatase: hemH.
* Aminofructose 6-phosphate <=> Iminoerythrose 4-phosphate. Aminofructose 6-phosphate + D-Ribose 5-phosphate <=> Iminoerythrose 4-phosphate + Sedoheptulose 7-phosphate (R06590, EC 2.2.1.1). Catalysed by transketolase: tkt, CH64_3436, CH64_3437.
* AMP <=> ADP. ATP + AMP <=> 2 ADP (R00127, EC 2.7.4.3). Catalysed by adenylate kinase: adk (CH64_3618).
* IMP <=> 1-(5'-Phosphoribosyl)-5-formamido-4-imidazolecarboxamide. IMP + H2O <=> 1-(5'-Phosphoribosyl)-5-formamido-4-imidazolecarboxamide (R01127, EC 3.5.4.10). Catalysed by phosphoribosylaminoimidazolecarboxamide formyltransferase / IMP cyclohydrolase: purH (CH64_2900).
* IMP <=> Xanthosine 5'-phosphate. IMP + NAD+ + H2O <=> Xanthosine 5'-phosphate + NADH + H+ (R01130, EC 1.1.1.205). Catalysed by IMP dehydrogenase: guaB (CH64_1454).
* Xanthosine 5'-phosphate <=> Xanthine. Xanthosine 5'-phosphate + Diphosphate <=> Xanthine + 5-Phospho-alpha-D-ribose 1-diphosphate (R02142, EC 2.4.2.22, 2.4.2.8). Catalysed by hypoxanthine phosphoribosyltransferase: hpt (CH64_3334); xanthine phosphoribosyltransferase: gpt (CH64_3519).
* Xanthosine 5'-phosphate <=> Xanthosine. Xanthosine 5'-phosphate + H2O <=> Xanthosine + Orthophosphate (R02719, EC 3.1.3.5). Catalysed by 5'-nucleotidase: CH64_3744; 5'/3'-nucleotidase: surE (CH64_3386); 5'-nucleotidase / UDP-sugar diphosphatase: CH64_3631.
* Xanthosine <=> Xanthine. Xanthosine + Orthophosphate <=> Xanthine + alpha-D-Ribose 1-phosphate (R02297, EC 2.4.2.1). Catalysed by purine-nucleoside phosphorylase: deoD (CH64_3201); purine/pyrimidine-nucleoside phosphorylase: CH64_3531.
* L-Asparagine <=> L-Aspartate. ATP + L-Aspartate + Ammonia <=> AMP + Diphosphate + L-Asparagine (R00483, EC 6.3.1.1). Catalysed by aspartate--ammonia ligase: asnA (CH64_2595).
* L-Asparagine <=> L-Aspartate. L-Asparagine + H2O <=> L-Aspartate + Ammonia (R00485, EC 3.5.1.1). Catalysed by L-asparaginase: ansB (CH64_1036), ansA (CH64_454).
* Sulfate <=> Adenylyl sulfate. ATP + Sulfate <=> Diphosphate + Adenylyl sulfate (R00529, EC 2.7.7.4). Catalysed by sulfate adenylyltransferase subunit 1: cysN (CH64_3376); sulfate adenylyltransferase subunit 2: cysD (CH64_3375).
* L-Asparagine <=> L-Aspartate. ATP + L-Aspartate + L-Glutamine + H2O <=> AMP + Diphosphate + L-Asparagine + L-Glutamate (R00578, EC 6.3.5.4). Catalysed by asparagine synthase (glutamine-hydrolysing): asnB (CH64_3743).
* N-Acetylornithine <=> L-Ornithine. N-Acetylornithine + H2O <=> Acetate + L-Ornithine (R00669, EC 3.5.1.16). Catalysed by acetylornithine deacetylase: argE (CH64_2706).
* Ethanol <=> Acetaldehyde. Ethanol + NADP+ <=> Acetaldehyde + NADPH + H+ (R00746, EC 1.1.1.2). Catalysed by alcohol dehydrogenase (NADP+): CH64_2151.
* Ethanol <=> Acetaldehyde. Ethanol + NAD+ <=> Acetaldehyde + NADH + H+ (R00754, EC 1.1.1.1). Catalysed by S-(hydroxymethyl)glutathione dehydrogenase / alcohol dehydrogenase: CH64_4; acetaldehyde dehydrogenase / alcohol dehydrogenase: CH64_473.
* 5-Phosphoribosylamine <=> 5-Phospho-alpha-D-ribose 1-diphosphate. 5-Phosphoribosylamine + Diphosphate + L-Glutamate <=> L-Glutamine + 5-Phospho-alpha-D-ribose 1-diphosphate + H2O (R01072, EC 2.4.2.14). Catalysed by amidophosphoribosyltransferase: purF (CH64_1227).
* L-Leucine <=> 4-Methyl-2-oxopentanoate. L-Leucine + 2-Oxoglutarate <=> 4-Methyl-2-oxopentanoate + L-Glutamate (R01090, EC 2.6.1.42). Catalysed by branched-chain amino acid aminotransferase: ilvE.
* Butanoyl-CoA <=> Crotonoyl-CoA. Butanoyl-CoA + NAD+ <=> Crotonoyl-CoA + NADH + H+ (R01171, EC 1.3.1.44). Catalysed by enoyl-[acyl-carrier protein] reductase / trans-2-enoyl-CoA reductase (NAD+): CH64_2556.
* alpha-D-Glucose <=> beta-D-Glucose (R01602, EC 5.1.3.3). Catalysed by aldose 1-epimerase: galM (CH64_3812).
* beta-D-Glucose <=> beta-D-Glucose 6-phosphate. ATP + beta-D-Glucose <=> ADP + beta-D-Glucose 6-phosphate (R01600, EC 2.7.1.2). Catalysed by glucokinase: glk.
* Apo-[acyl-carrier protein] <=> Acyl-carrier protein. CoA + Apo-[acyl-carrier protein] <=> Adenosine 3',5'-bisphosphate + Acyl-carrier protein (R01625, EC 2.7.8.7). Catalysed by holo-[acyl-carrier protein] synthase: acpS (CH64_1507); enterobactin synthetase component D / holo-[acyl-carrier protein] synthase: CH64_175.
* alpha-D-Glucose <=> alpha-D-Glucose 6-phosphate. ATP + alpha-D-Glucose <=> ADP + alpha-D-Glucose 6-phosphate (R01786, EC 2.7.1.2). Catalysed by glucokinase: glk.
* (S)-3-Hydroxybutanoyl-CoA <=> Acetoacetyl-CoA. (S)-3-Hydroxybutanoyl-CoA + NAD+ <=> Acetoacetyl-CoA + NADH + H+ (R01975, EC 1.1.1.35). Catalysed by 3-hydroxyacyl-CoA dehydrogenase / enoyl-CoA hydratase / 3-hydroxybutyryl-CoA epimerase: fadJ (CH64_1265); 3-hydroxyacyl-CoA dehydrogenase / enoyl-CoA hydratase / 3-hydroxybutyryl-CoA epimerase / enoyl-CoA isomerase: fadB (CH64_2859).
* N-Acetylornithine <=> N-Acetyl-L-glutamate 5-semialdehyde. N-Acetylornithine + 2-Oxoglutarate <=> N-Acetyl-L-glutamate 5-semialdehyde + L-Glutamate (R02283, EC 2.6.1.11). Catalysed by acetylornithine/N-succinyldiaminopimelate aminotransferase: astC (CH64_2373).
* (S)-3-Hydroxybutanoyl-CoA <=> Crotonoyl-CoA. (S)-3-Hydroxybutanoyl-CoA <=> Crotonoyl-CoA + H2O (R03026, EC 4.2.1.17). Catalysed by 3-hydroxyacyl-CoA dehydrogenase / enoyl-CoA hydratase / 3-hydroxybutyryl-CoA epimerase: fadJ; 3-hydroxyacyl-CoA dehydrogenase / enoyl-CoA hydratase / 3-hydroxybutyryl-CoA epimerase / enoyl-CoA isomerase: fadB.
* 5-Phosphoribosylamine <=> 5'-Phosphoribosylglycinamide. ATP + 5-Phosphoribosylamine + Glycine <=> ADP + Orthophosphate + 5'-Phosphoribosylglycinamide (R04144, EC 6.3.4.13). Catalysed by phosphoribosylamine---glycine ligase: purD (CH64_2899).
* 5'-Phosphoribosylglycinamide <=> 5'-Phosphoribosyl-N-formylglycinamide. 10-Formyltetrahydrofolate + 5'-Phosphoribosylglycinamide <=> Tetrahydrofolate + 5'-Phosphoribosyl-N-formylglycinamide (R04325, EC 2.1.2.2). Catalysed by phosphoribosylglycinamide formyltransferase 1: purN (CH64_1418).
* 5'-Phosphoribosyl-N-formylglycinamide <=> 2-(Formamido)-N1-(5'-phosphoribosyl)acetamidine. ATP + 5'-Phosphoribosyl-N-formylglycinamide + L-Glutamine + H2O <=> ADP + Orthophosphate + 2-(Formamido)-N1-(5'-phosphoribosyl)acetamidine + L-Glutamate (R04463, EC 6.3.5.3). Catalysed by phosphoribosylformylglycinamidine synthase: purL (CH64_1499).
* 2-(Formamido)-N1-(5'-phosphoribosyl)acetamidine <=> Aminoimidazole ribotide. ATP + 2-(Formamido)-N1-(5'-phosphoribosyl)acetamidine <=> ADP + Orthophosphate + Aminoimidazole ribotide (R04208, EC 6.3.3.1). Catalysed by phosphoribosylformylglycinamidine cyclo-ligase: purM (CH64_1417).
* Aminoimidazole ribotide <=> 5-Carboxyamino-1-(5-phospho-D-ribosyl)imidazole. ATP + Aminoimidazole ribotide + HCO3- <=> ADP + Orthophosphate + 5-Carboxyamino-1-(5-phospho-D-ribosyl)imidazole (R07404, EC 6.3.4.18). Catalysed by 5-(carboxyamino)imidazole ribonucleotide synthase: purK (CH64_3643).
* 5-Carboxyamino-1-(5-phospho-D-ribosyl)imidazole <=> 1-(5-Phospho-D-ribosyl)-5-amino-4-imidazolecarboxylate (R07405, EC 5.4.99.18). Catalysed by 5-(carboxyamino)imidazole ribonucleotide mutase: purE (CH64_3644).
* 1-(5-Phospho-D-ribosyl)-5-amino-4-imidazolecarboxylate <=> 1-(5'-Phosphoribosyl)-5-amino-4-(N-succinocarboxamide)-imidazole. ATP + 1-(5-Phospho-D-ribosyl)-5-amino-4-imidazolecarboxylate + L-Aspartate <=> ADP + Orthophosphate + 1-(5'-Phosphoribosyl)-5-amino-4-(N-succinocarboxamide)-imidazole (R04591, EC 6.3.2.6). Catalysed by phosphoribosylaminoimidazole-succinocarboxamide synthase: purC (CH64_1406).
* 1-(5'-Phosphoribosyl)-5-amino-4-(N-succinocarboxamide)-imidazole <=> 1-(5'-Phosphoribosyl)-5-amino-4-imidazolecarboxamide. 1-(5'-Phosphoribosyl)-5-amino-4-(N-succinocarboxamide)-imidazole <=> Fumarate + 1-(5'-Phosphoribosyl)-5-amino-4-imidazolecarboxamide (R04559, EC 4.3.2.2). Catalysed by adenylosuccinate lyase: purB (CH64_903).
* 1-(5'-Phosphoribosyl)-5-amino-4-imidazolecarboxamide <=> 1-(5'-Phosphoribosyl)-5-formamido-4-imidazolecarboxamide. 10-Formyltetrahydrofolate + 1-(5'-Phosphoribosyl)-5-amino-4-imidazolecarboxamide <=> Tetrahydrofolate + 1-(5'-Phosphoribosyl)-5-formamido-4-imidazolecarboxamide (R04560, EC 2.1.2.3). Catalysed by phosphoribosylaminoimidazolecarboxamide formyltransferase / IMP cyclohydrolase: purH.
* 5'-Phosphoribosylglycinamide <=> 5'-Phosphoribosyl-N-formylglycinamide. Formate + ATP + 5'-Phosphoribosylglycinamide <=> ADP + Orthophosphate + 5'-Phosphoribosyl-N-formylglycinamide (R06974, EC 6.3.1.21). Catalysed by phosphoribosylglycinamide formyltransferase 2: purT (CH64_842).
* (2S,3S)-3-Hydroxy-2-methylbutanoyl-CoA <=> 2-Methylacetoacetyl-CoA. (2S,3S)-3-Hydroxy-2-methylbutanoyl-CoA + NAD+ <=> 2-Methylacetoacetyl-CoA + NADH + H+ (R04203, EC 1.1.1.35). Catalysed by 3-hydroxyacyl-CoA dehydrogenase / enoyl-CoA hydratase / 3-hydroxybutyryl-CoA epimerase: fadJ; 3-hydroxyacyl-CoA dehydrogenase / enoyl-CoA hydratase / 3-hydroxybutyryl-CoA epimerase / enoyl-CoA isomerase: fadB.
* (2S,3S)-3-Hydroxy-2-methylbutanoyl-CoA <=> 2-Methylbut-2-enoyl-CoA. (2S,3S)-3-Hydroxy-2-methylbutanoyl-CoA <=> 2-Methylbut-2-enoyl-CoA + H2O (R04204, EC 4.2.1.17). Catalysed by 3-hydroxyacyl-CoA dehydrogenase / enoyl-CoA hydratase / 3-hydroxybutyryl-CoA epimerase: fadJ; 3-hydroxyacyl-CoA dehydrogenase / enoyl-CoA hydratase / 3-hydroxybutyryl-CoA epimerase / enoyl-CoA isomerase: fadB.
* 2-Octaprenyl-6-methoxy-1,4-benzoquinone <=> 2-Octaprenyl-3-methyl-6-methoxy-1,4-benzoquinone. 2-Octaprenyl-6-methoxy-1,4-benzoquinone + S-Adenosyl-L-methionine <=> 2-Octaprenyl-3-methyl-6-methoxy-1,4-benzoquinone + S-Adenosyl-L-homocysteine (R04990). Catalysed by demethylmenaquinone methyltransferase / 2-methoxy-6-polyprenyl-1,4-benzoquinol methylase: ubiE.
* 2-Octaprenyl-3-methyl-5-hydroxy-6-methoxy-1,4-benzoquinone <=> Ubiquinone-8. 2-Octaprenyl-3-methyl-5-hydroxy-6-methoxy-1,4-benzoquinone + S-Adenosyl-L-methionine <=> Ubiquinone-8 + S-Adenosyl-L-homocysteine (R05614, EC 2.1.1.64). Catalysed by 2-polyprenyl-6-hydroxyphenyl methylase / 3-demethylubiquinone-9 3-methyltransferase: ubiG.
* Links Sinigrin and Sinigrin-6-phosphate. Sinigrin + Protein N(pi)-phospho-L-histidine <=> Sinigrin-6-phosphate + Protein histidine (R13791, EC 2.7.1.-). Catalysed by beta-glucoside PTS system EIICBA component: CH64_1148.
* UDP-glucose <=> D-Glucose 1-phosphate. UTP + D-Glucose 1-phosphate <=> Diphosphate + UDP-glucose (R00289, EC 2.7.7.9). Catalysed by UTP--glucose-1-phosphate uridylyltransferase: galU (CH64_58), galU (CH64_59).
* D-Fructose <=> D-Fructose 6-phosphate. ATP + D-Fructose <=> ADP + D-Fructose 6-phosphate (R00760, EC 2.7.1.4). Catalysed by fructokinase: CH64_3179, CH64_3533.
* Sucrose <=> D-Fructose. Sucrose + H2O <=> D-Fructose + D-Glucose (R00801, EC 3.2.1.20, 3.2.1.26). Catalysed by alpha-glucosidase: CH64_1743, CH64_3541; beta-fructofuranosidase: CH64_3176, CH64_893.
* Enzyme N6-(dihydrolipoyl)lysine + NAD+ <=> Enzyme N6-(lipoyl)lysine + NADH + H+ (R07618, EC 1.8.1.4). Catalysed by dihydrolipoyl dehydrogenase: CH64_2716, lpdA.
* Sinigrin-6-phosphate + H2O <=> Allyl isothiocyanate + Sulfate + D-Glucose 6-phosphate (R13792, EC 3.2.1.86). Catalysed by 6-phospho-beta-glucosidase: CH64_1147, CH64_1250, CH64_1291, CH64_1567.

[Other genes on the map]
* glpE (CH64_2419): thiosulfate sulfurtransferase glpE [K02439; EC 2.8.1.1]
* plsX (CH64_935): fatty acid/phospholipid synthesis protein PlsX [K03621; EC 2.3.1.274]
* aguB (CH64_1819): N-carbamoylputrescine amidase [K12251; EC 3.5.1.53]
* CH64_3075: hypothetical protein [K24843]

[Modules complete in this genome]
* Valine/isoleucine biosynthesis, pyruvate => valine / 2-oxobutanoate => isoleucine (M00019)
* Cysteine biosynthesis, serine => cysteine (M00021)
* Shikimate pathway, phosphoenolpyruvate + erythrose-4P => chorismate (M00022)
* Tryptophan biosynthesis, chorismate => tryptophan (M00023)
* Phenylalanine biosynthesis, chorismate => phenylpyruvate => phenylalanine (M00024)
* Riboflavin biosynthesis, plants and bacteria, GTP => riboflavin/FMN/FAD (M00125)
* Histidine biosynthesis, PRPP => histidine (M00026)
* Glyoxylate cycle (M00012)
* Menaquinone biosynthesis, chorismate (+ polyprenyl-PP) => menaquinol (M00116)
* Ubiquinone biosynthesis, prokaryotes, chorismate (+ polyprenyl-PP) => ubiquinol (M00117)
* Pantothenate biosynthesis, valine/L-aspartate => pantothenate (M00119)
* Threonine biosynthesis, aspartate => homoserine => threonine (M00018)
* Heme biosynthesis, plants and bacteria, glutamate => heme (M00121)
* Leucine biosynthesis, 2-oxoisovalerate => 2-oxoisocaproate (M00432)
* Siroheme biosynthesis, glutamyl-tRNA => siroheme (M00846)
* Ubiquinone biosynthesis, O2-independent, prokaryotes, chorismate (+ polyprenyl-PP) => ubiquinol (M00989)
